LF82 (PaulineGHG/aucomana): tetrapyrrole biosynthesis I (from glutamate)
Organism: an organism or community that the file does not name
6 reactions and 8 genes.

1. glutamyl-tRNA synthetase (GLURS-RXN)
   ATP + a tRNAglu + L-glutamate => an L-glutamyl-[tRNAGlu] + diphosphate + AMP  (cytosol)
   Genes: (LF82_2473) or (LF82_0888) or (LF82_0856)

2. glutamyl-tRNA reductase (GLUTRNAREDUCT-RXN)
   an L-glutamyl-[tRNAGlu] + NADPH + H+ => (S)-4-amino-5-oxopentanoate + NADP+ + a tRNAglu  (cytosol)
   Genes: LF82_0975

3. glutamate-1-semialdehyde 2,1-aminomutase (GSAAMINOTRANS-RXN)
   (S)-4-amino-5-oxopentanoate => 5-aminolevulinate  (cytosol)
   Genes: LF82_0983

4. Delta-aminolevulinic acid dehydratase (PORPHOBILSYNTH-RXN)
   2 5-aminolevulinate => 2 H2O + H+ + porphobilinogen  (cytosol)
   Genes: LF82_0976

5. Porphobilinogen deaminase (OHMETHYLBILANESYN-RXN)
   4 porphobilinogen + H2O => preuroporphyrinogen + 4 ammonium  (cytosol)
   Genes: LF82_0977

6. Uroporphyrinogen-III synthase (UROGENIIISYN-RXN)
   preuroporphyrinogen => uroporphyrinogen-III + H2O  (cytosol)
   Genes: LF82_0978